AGORA2 Helicobacter pylori PeCan4: Heme synthesis
Organism: Helicobacter pylori PeCan4
8 reactions and 8 genes.
Reactions are grouped by the subsystem they have in other AGORA2 strains.

- Fe2+ + Protoporphyrin → 2 H+ + Protoheme in the cytoplasm. Ferrochelatase, Cytosol, encoded by HPPC_RS05050. MetaNetX MNXR70157.
- L-Glutamate 1-semialdehyde ⇌ 5-Amino-4-oxopentanoate in the cytoplasm. glutamate-1-semialdehyde aminotransferase (EC 5.4.3.8), encoded by HPPC_RS01510. MetaNetX MNXR2422.
- 2 5-Amino-4-oxopentanoate → 2 H2O + H+ + Porphobilinogen in the cytoplasm. Porphobilinogen Synthase (EC 4.2.1.24), encoded by HPPC_RS00805. Rhea 24067; KEGG R00036; MetaNetX MNXR103095.
- H2O + 4 Porphobilinogen → Hydroxymethylbilane + 4 Ammonium in the cytoplasm. Hydroxymethylbilane Synthase (EC 2.5.1.61, 4.3.1.8), encoded by HPPC_RS01165. Rhea 13188; KEGG R00084; MetaNetX MNXR100658.
- Hydroxymethylbilane → H2O + Uroporphyrinogen III in the cytoplasm. Uroporphyrinogen-Iii Synthase (EC 4.2.1.75), encoded by WP_041199526.1 or HPPC_RS05810. KEGG R03165; MetaNetX MNXR105139.
- 4 H+ + Uroporphyrinogen III → 4 CO2 + Coproporphyrinogen III in the cytoplasm. Uroporphyrinogen Decarboxylase (Uroporphyrinogen Iii) (EC 4.1.1.37), encoded by HPPC_RS02915. KEGG R03197; MetaNetX MNXR105140.
- Coproporphyrinogen III + 2 H+ + O2 → 2 CO2 + 2 H2O + Protoporphyrinogen IX in the cytoplasm. Coproporphyrinogen Oxidase (O2 Required) (EC 1.3.3.3), encoded by HPPC_RS05820. Rhea 18260; KEGG R03220; MetaNetX MNXR96880.
- UroporphyrinogenI + 4 H+ → 4 CO2 + Coproporphyrinogen I in the cytoplasm. uroporphyrinogen decarboxylase (uroporphyrinogen I) (EC 4.1.1.37), encoded by HPPC_RS02915. MetaNetX MNXR5289.